De Novo Triacylglycerol Biosynthesis TG(14:0/20:5(5Z,8Z,11Z,14Z,17Z)/20:0) (SMP0016846, PW017721)

Organism: Homo sapiens
Category: Metabolite Pathway / Metabolic

Description
A triglyceride (TG, triacylglycerol, TAG, or triacylglyceride) is an ester derived from glycerol and three fatty acids. Triglycerides are the main constituents of body fat in humans and other animals, as well as vegetable fat. They are also present in the blood to enable the bidirectional transference of adipose fat and blood glucose from the liver, and are a major component of human skin oils. (Wikipedia) De novo biosynthesis of triglycerides is also known as the phosphatidic acid pathway, and it is mainly associated with the liver and adipose tissue. All membrane-localized enzymes are coloured dark green in the image. First, dihydroxyacetone phosphate (or glycerone phosphate) from glycolysis is used by the cytosolic enzyme glycerol-3-phosphate dehydrogenase [NAD(+)] to synthesize sn-glycerol 3-phosphate. Second, the mitochondrial outer membrane enzyme glycerol-3-phosphate acyltransferase esterifies an acyl-group to the sn-1 position of sn-glycerol 3-phosphate to form 1-acyl-sn-glycerol 3-phosphate (lysophosphatidic acid or LPA). The next three steps are localized to the endoplasmic reticulum membrane. The enzyme 1-acyl-sn-glycerol-3-phosphate acyltransferase converts LPA into phosphatidic acid (1,2-diacyl-sn-glycerol 3-phosphate) by esterifying an acyl-group to the sn-2 position of the glycerol backbone. Next, magnesium-dependent phosphatidate phosphatase catalyzes the conversion of phosphatidic acid into diacylglycerol. Last, the enzyme diacylglycerol O-acyltransferase synthesizes triacylglycerol from diacylglycerol and a fatty acyl-CoA.

Reactions and transport
1. NADH + Dihydroxyacetone phosphate + Hydrogen Ion => NAD + Glycerol 3-phosphate; catalyst: Glycerol-3-phosphate dehydrogenase [NAD(+)], cytoplasmic (GPD1)
2. Tetradecanoyl-CoA + Glycerol 3-phosphate => Coenzyme A + LPA(14:0/0:0); catalyst: Glycerol-3-phosphate acyltransferase 1, mitochondrial (GPAM)
3. Eicosapentaenoyl-CoA + LPA(14:0/0:0) => Coenzyme A + PA(14:0/20:5(5Z,8Z,11Z,14Z,17Z)); catalyst: 1-acyl-sn-glycerol-3-phosphate acyltransferase alpha (AGPAT1)
4. Water + PA(14:0/20:5(5Z,8Z,11Z,14Z,17Z)) => DG(14:0/20:5(5Z,8Z,11Z,14Z,17Z)/0:0) + Phosphate; catalyst: Phosphatidate phosphatase LPIN1 (LPIN1)
5. Eicosanoyl-CoA + DG(14:0/20:5(5Z,8Z,11Z,14Z,17Z)/0:0) => Coenzyme A + TG(14:0/20:5(5Z,8Z,11Z,14Z,17Z)/20:0); catalyst: Diacylglycerol O-acyltransferase 1 (DGAT1)

Linked pathways
Glycolysis via Dihydroxyacetone phosphate

Proteins
Glycerol-3-phosphate acyltransferase 1, mitochondrial (GPAM, Q9HCL2); Glycerol-3-phosphate dehydrogenase [NAD(+)], cytoplasmic (GPD1, P21695); 1-acyl-sn-glycerol-3-phosphate acyltransferase alpha (AGPAT1, Q99943); Diacylglycerol O-acyltransferase 1 (DGAT1, O75907); Phosphatidate phosphatase LPIN1 (LPIN1, Q14693)

Metabolites
Coenzyme A; DG(14:0/20:5(5Z,8Z,11Z,14Z,17Z)/0:0); Dihydroxyacetone phosphate; Eicosanoyl-CoA; Eicosapentaenoyl-CoA; Glycerol 3-phosphate; Hydrogen Ion; LPA(14:0/0:0); NAD; NADH; PA(14:0/20:5(5Z,8Z,11Z,14Z,17Z)); Phosphate; TG(14:0/20:5(5Z,8Z,11Z,14Z,17Z)/20:0); Tetradecanoyl-CoA; Water

References
PMID 18238778, PMID 21873652, PMID 16214399, PMID 8944226, PMID 24549054, PMID 7772607, PMID 14702039, PMID 17974005